BC (cumbof/muODE): heparan sulfate degradation
Organism: an organism or community that the file does not name
4 reactions and 11 genes.

reaction | equation | compartment | EC | gene rule | PMID
N-Sulfo-D-glucosamine sulfohydrolase | H2O + N-Sulfo-D-glucosamine -> Sulfate + GLUM | cytosol | 3.10.1.1 | CP022412_2_1623 or CP022412_2_3215 or CP022412_2_3488 or CP022412_2_598 or CP022412_2_913 | -
3-D-Glucuronosyl-N2,6-disulfo-beta-D-glucosamine glucuronohydrolase | H2O + 3-D-Glucuronosyl-N2,6-disulfo-beta-D-glucosamine -> Glucuronate + N2,6-Disulfo-D-glucosamine | cytosol | 3.2.1.56 | CP022412_2_1541 or CP022412_2_1844 or CP022412_2_514 or CP022412_2_651 or CP022412_2_795 or CP022412_2_837 | -
N-Sulfo-D-glucosamine sulfohydrolase | H2O + N-Sulfo-D-glucosamine -> Sulfate + beta-D-Glucosamine | cytosol | 3.10.1.1 | CP022412_2_1623 or CP022412_2_3215 or CP022412_2_3488 or CP022412_2_598 or CP022412_2_913 | -
3-D-Glucuronosyl-N2,6-disulfo-beta-D-glucosamine glucuronohydrolase | H2O + 3-D-Glucuronosyl-N2,6-disulfo-beta-D-glucosamine -> N2,6-Disulfo-D-glucosamine + beta-D-Glucuronic acid | cytosol | 3.2.1.56 | CP022412_2_1541 or CP022412_2_1844 or CP022412_2_514 or CP022412_2_651 or CP022412_2_795 or CP022412_2_837 | -